Transport in Veillonella sp.
Subsystem of Veillonella sp. 3_1_44 (cgj-tang/MAMBO_MCMC_run), a genome-scale metabolic model of Veillonella sp.. It holds 55 reactions and 64 genes.
The model file names no subsystems; reactions are grouped by the subsystem or pathway that their identifiers have in BiGG, VMH, KEGG or MetaCyc, so a group may be only a fragment of its pathway.

reaction | equation | compartment | EC | gene rule | PMID
ADOCBLabc: Adenosylcobalamin transport via ABC system | Adenosylcobalamin [extracellular] + ATP [cytosol] + Water [cytosol] -> Adenosylcobalamin [cytosol] + ADP [cytosol] + proton [cytosol] + hydrogenphosphate [cytosol] | several | - | (0000000.0.peg.1276 [g37] and 0000000.0.peg.1277 [g38] and 0000000.0.peg.1278 [g39] and 0000000.0.peg.1281 [g40] and 0000000.0.peg.1282 [g41] and 0000000.0.peg.1283 [g42]) or 0000000.0.peg.524 [g43] | -
ASNt2r: L-asparagine reversible transport via proton symport | L-asparagine [extracellular] + proton [extracellular] <-> L-asparagine [cytosol] + proton [cytosol] | several | - | 0000000.0.peg.1454 [g91] | -
ASPt2r: L-aspartate reversible transport via proton symport | L-aspartate(1-) [extracellular] + proton [extracellular] <-> L-aspartate(1-) [cytosol] + proton [cytosol] | several | - | 0000000.0.peg.1454 [g91] | -
CBL2abc: Cob(II)alamin transport via ABC system | ATP [cytosol] + Cob(II)alamin [extracellular] + Water [cytosol] -> ADP [cytosol] + Cob(II)alamin [cytosol] + proton [cytosol] + hydrogenphosphate [cytosol] | several | - | (0000000.0.peg.1276 [g37] and 0000000.0.peg.1277 [g38] and 0000000.0.peg.1278 [g39] and 0000000.0.peg.1281 [g40] and 0000000.0.peg.1282 [g41] and 0000000.0.peg.1283 [g42]) or 0000000.0.peg.524 [g43] | -
CD2abc1: cadmium transport out via ABC system | ATP [cytosol] + Cadmium [cytosol] + Water [cytosol] -> ADP [cytosol] + Cadmium [extracellular] + proton [cytosol] + hydrogenphosphate [cytosol] | several | 3.6.3.3, 3.6.3.46 | 0000000.0.peg.1473 [g118] or 0000000.0.peg.35 [g119] or 0000000.0.peg.882 [g120] or 0000000.0.peg.976 [g121] | -
COBALTt5: cobalt transport in/out via permease (no H+) | Co2+ [cytosol] <-> Co2+ [extracellular] | several | - | 0000000.0.peg.977 [g133] | -
DALAt2r: D-alanine transport via proton symport | D-alanine [extracellular] + proton [extracellular] <-> D-alanine [cytosol] + proton [cytosol] | several | 2.7.1.107 | 0000000.0.peg.1024 [g155] or 0000000.0.peg.1024 [g155] | -
FE2abc: iron (II) transport via ABC system | ATP [cytosol] + Fe2+ [extracellular] + Water [cytosol] -> ADP [cytosol] + Fe2+ [cytosol] + proton [cytosol] + hydrogenphosphate [cytosol] | several | - | 0000000.0.peg.32 [g209] | -
FE3abc: iron (III) transport via ABC system | ATP [cytosol] + Fe3+ [extracellular] + Water [cytosol] -> ADP [cytosol] + Fe3+ [cytosol] + proton [cytosol] + hydrogenphosphate [cytosol] | several | 3.6.3.30 | - | -
FEDCabc: iron (III) dicitrate transport via ABC system | ATP [cytosol] + 2 Citrate [extracellular] + Fe3+ [extracellular] + Water [cytosol] -> ADP [cytosol] + 2 Citrate [cytosol] + Fe3+ [cytosol] + proton [cytosol] + hydrogenphosphate [cytosol] | several | - | 0000000.0.peg.1415 [g210] or 0000000.0.peg.741 [g211] | -
FRUpts: D-fructose transport via PEP:Pyr PTS | D-Fructose [extracellular] + Phosphoenolpyruvate [cytosol] -> D-Fructose 1-phosphate [cytosol] + pyruvate [cytosol] | several | - | 0000000.0.peg.1073 [g215] and 0000000.0.peg.1077 [g216] and 0000000.0.peg.1078 [g217] | -
FUMt2r: fumarate reversible transport via symport | Fumarate [extracellular] + proton [extracellular] <-> Fumarate [cytosol] + proton [cytosol] | several | - | 0000000.0.peg.1454 [g91] | -
GLNabc: L-glutamine transport via ABC system | ATP [cytosol] + L-glutamine [extracellular] + Water [cytosol] -> ADP [cytosol] + L-glutamine [cytosol] + proton [cytosol] + hydrogenphosphate [cytosol] | several | 3.6.3.21 | (0000000.0.peg.1394 [g238] and 0000000.0.peg.1527 [g239]) or (0000000.0.peg.1527 [g239] and 0000000.0.peg.1577 [g240]) or (0000000.0.peg.1527 [g239] and 0000000.0.peg.186 [g241]) | -
GLUt2r: L-glutamate transport via proton symport, reversible | L-glutamate(1-) [extracellular] + proton [extracellular] <-> L-glutamate(1-) [cytosol] + proton [cytosol] | several | - | 0000000.0.peg.1049 [g254] | -
GLYCYSabc: Gly-Cys ABC transporter | ATP [cytosol] + Gly-Cys [extracellular] + Water [cytosol] -> ADP [cytosol] + Gly-Cys [cytosol] + proton [cytosol] + hydrogenphosphate [cytosol] | several | - | (0000000.0.peg.1087 [g64] and 0000000.0.peg.1089 [g65] and 0000000.0.peg.1090 [g66]) or (0000000.0.peg.1851 [g67] and 0000000.0.peg.1853 [g68] and 0000000.0.peg.1854 [g69] and 0000000.0.peg.1855 [g70]) | -
GLYTYRabc: Glycyl-L-tyrosine transport via ABC system | ATP [cytosol] + Glycyl-L-tyrosine [extracellular] + Water [cytosol] -> ADP [cytosol] + Glycyl-L-tyrosine [cytosol] + proton [cytosol] + hydrogenphosphate [cytosol] | several | - | (0000000.0.peg.1087 [g64] and 0000000.0.peg.1089 [g65] and 0000000.0.peg.1090 [g66]) or (0000000.0.peg.1851 [g67] and 0000000.0.peg.1853 [g68] and 0000000.0.peg.1854 [g69] and 0000000.0.peg.1855 [g70]) | -
H2td: hydrogen transport | Hydrogen [cytosol] <-> Hydrogen [extracellular] | several | - | - | -
HEXSabc: hexanesulfonate transport via ABC system | ATP [cytosol] + Water [cytosol] + hexanesulfonate [extracellular] -> ADP [cytosol] + proton [cytosol] + hexanesulfonate [cytosol] + hydrogenphosphate [cytosol] | several | - | 0000000.0.peg.966 [g111] | -
HISt2r: L-histidine reversible transport via proton symport | proton [extracellular] + L-histidine [extracellular] <-> proton [cytosol] + L-histidine [cytosol] | several | - | - | -
ILEabc: L-isoleucine transport via ABC system | ATP [cytosol] + Water [cytosol] + L-isoleucine [extracellular] -> ADP [cytosol] + proton [cytosol] + L-isoleucine [cytosol] + hydrogenphosphate [cytosol] | several | - | 0000000.0.peg.64 [g299] and 0000000.0.peg.65 [g300] and 0000000.0.peg.66 [g301] and 0000000.0.peg.67 [g302] and 0000000.0.peg.68 [g303] | -
ILEt2r: L-isoleucine reversible transport via proton symport | proton [extracellular] + L-isoleucine [extracellular] <-> proton [cytosol] + L-isoleucine [cytosol] | several | - | 0000000.0.peg.1058 [g304] | -
IND3ACt2r: Indole-3-acetate transport in via proton symport reversible | proton [extracellular] + indole-3-acetate [extracellular] <-> proton [cytosol] + indole-3-acetate [cytosol] | several | - | - | -
ISPREt: Isoprene diffusion | Isoprene [extracellular] <-> Isoprene [cytosol] | several | - | - | -
LCYSTabc: L-cysteate transport via ABC system | L-cysteate(1-) [extracellular] + ATP [cytosol] + Water [cytosol] -> L-cysteate(1-) [cytosol] + ADP [cytosol] + proton [cytosol] + hydrogenphosphate [cytosol] | several | - | 0000000.0.peg.966 [g111] | -
LEUabc: L-leucine transport via ABC system | ATP [cytosol] + Water [cytosol] + L-leucine [extracellular] -> ADP [cytosol] + proton [cytosol] + L-leucine [cytosol] + hydrogenphosphate [cytosol] | several | - | 0000000.0.peg.64 [g299] and 0000000.0.peg.65 [g300] and 0000000.0.peg.66 [g301] and 0000000.0.peg.67 [g302] and 0000000.0.peg.68 [g303] | -
LEUt2r: L-leucine reversible transport via proton symport | proton [extracellular] + L-leucine [extracellular] <-> proton [cytosol] + L-leucine [cytosol] | several | - | 0000000.0.peg.1058 [g304] | -
METDabc: D-methionine transport via ABC system | ATP [cytosol] + Water [cytosol] + D-Methionine [extracellular] -> ADP [cytosol] + proton [cytosol] + D-Methionine [cytosol] + hydrogenphosphate [cytosol] | several | - | (0000000.0.peg.1005 [g336] and 0000000.0.peg.1482 [g337] and 0000000.0.peg.1483 [g338] and 0000000.0.peg.1675 [g339]) or (0000000.0.peg.1005 [g336] and 0000000.0.peg.1688 [g340]) or (0000000.0.peg.1052 [g341] and 0000000.0.peg.1482 [g337] and 0000000.0.peg.1483 [g338] and 0000000.0.peg.1688 [g340]) or (0000000.0.peg.1052 [g341] and 0000000.0.peg.1688 [g340]) or (0000000.0.peg.1675 [g339] and 0000000.0.peg.1688 [g340]) | -
METSOX1abc: L-methionine S-oxide transport via ABC system | ATP [cytosol] + Water [cytosol] + L-Methionine Sulfoxide [extracellular] -> ADP [cytosol] + proton [cytosol] + L-Methionine Sulfoxide [cytosol] + hydrogenphosphate [cytosol] | several | - | (0000000.0.peg.1005 [g336] and 0000000.0.peg.1482 [g337] and 0000000.0.peg.1483 [g338] and 0000000.0.peg.1675 [g339]) or (0000000.0.peg.1005 [g336] and 0000000.0.peg.1688 [g340]) or (0000000.0.peg.1052 [g341] and 0000000.0.peg.1482 [g337] and 0000000.0.peg.1483 [g338] and 0000000.0.peg.1688 [g340]) or (0000000.0.peg.1052 [g341] and 0000000.0.peg.1688 [g340]) or (0000000.0.peg.1675 [g339] and 0000000.0.peg.1688 [g340]) | -
METSOX2abc: L-methionine R-oxide transport via ABC system | ATP [cytosol] + Water [cytosol] + L-methionine-R-sulfoxide [extracellular] -> ADP [cytosol] + proton [cytosol] + L-methionine-R-sulfoxide [cytosol] + hydrogenphosphate [cytosol] | several | - | (0000000.0.peg.1005 [g336] and 0000000.0.peg.1482 [g337] and 0000000.0.peg.1483 [g338] and 0000000.0.peg.1675 [g339]) or (0000000.0.peg.1005 [g336] and 0000000.0.peg.1688 [g340]) or (0000000.0.peg.1052 [g341] and 0000000.0.peg.1482 [g337] and 0000000.0.peg.1483 [g338] and 0000000.0.peg.1688 [g340]) or (0000000.0.peg.1052 [g341] and 0000000.0.peg.1688 [g340]) or (0000000.0.peg.1675 [g339] and 0000000.0.peg.1688 [g340]) | -
METabc: L-methionine transport via ABC system | ATP [cytosol] + Water [cytosol] + L-methionine [extracellular] -> ADP [cytosol] + proton [cytosol] + L-methionine [cytosol] + hydrogenphosphate [cytosol] | several | - | (0000000.0.peg.1005 [g336] and 0000000.0.peg.1482 [g337] and 0000000.0.peg.1483 [g338] and 0000000.0.peg.1675 [g339]) or (0000000.0.peg.1005 [g336] and 0000000.0.peg.1688 [g340]) or (0000000.0.peg.1052 [g341] and 0000000.0.peg.1482 [g337] and 0000000.0.peg.1483 [g338] and 0000000.0.peg.1688 [g340]) or (0000000.0.peg.1052 [g341] and 0000000.0.peg.1688 [g340]) or (0000000.0.peg.1675 [g339] and 0000000.0.peg.1688 [g340]) | -
MNabc: manganese transport via ABC system | ATP [cytosol] + Water [cytosol] + Mn2+ [extracellular] -> ADP [cytosol] + proton [cytosol] + Mn2+ [cytosol] + hydrogenphosphate [cytosol] | several | 3.6.3.35 | 0000000.0.peg.1417 [g349] and 0000000.0.peg.1418 [g350] and 0000000.0.peg.1419 [g351] and 0000000.0.peg.1420 [g352] | -
MNt2: manganese transport in via proton symport | proton [extracellular] + Mn2+ [extracellular] -> proton [cytosol] + Mn2+ [cytosol] | several | - | 0000000.0.peg.1363 [g353] | -
MOPSabc: MOPS transport via ABC system | ATP [cytosol] + Water [cytosol] + 3-(n-Morpholino)Propanesulfonic Acid [extracellular] -> ADP [cytosol] + proton [cytosol] + 3-(n-Morpholino)Propanesulfonic Acid [cytosol] + hydrogenphosphate [cytosol] | several | - | 0000000.0.peg.966 [g111] | -
MSO3abc: methanesulfonate transport via ABC system (periplasm) | ATP [cytosol] + Water [cytosol] + methanesulfonate [extracellular] -> ADP [cytosol] + proton [cytosol] + methanesulfonate [cytosol] + hydrogenphosphate [cytosol] | several | - | 0000000.0.peg.966 [g111] | -
NO3t2: nitrate transport in via proton symport | proton [extracellular] + Nitrate [extracellular] -> proton [cytosol] + Nitrate [cytosol] | several | - | 0000000.0.peg.1438 [g370] | -
OAAt2r: Oxaloacetate transport in via proton symport reversible | proton [extracellular] + Oxaloacetate [extracellular] <-> proton [cytosol] + Oxaloacetate [cytosol] | several | - | - | -
PHEt2r: L-phenylalanine reversible transport via proton symport | proton [extracellular] + L-phenylalanine [extracellular] <-> proton [cytosol] + L-phenylalanine [cytosol] | several | - | - | -
PIMEtr: pimelate transport via diffusion, reversible | Pimelate [extracellular] <-> Pimelate [cytosol] | several | - | 457416.3.peg.391 [g202] | -
RIBabc: D-ribose transport via ABC system | ATP [cytosol] + Water [cytosol] + D-ribose [extracellular] -> ADP [cytosol] + proton [cytosol] + hydrogenphosphate [cytosol] + D-ribose [cytosol] | several | 3.6.3.17 | 0000000.0.peg.1330 [g187] and 0000000.0.peg.1331 [g188] and 0000000.0.peg.1332 [g189] and 0000000.0.peg.1333 [g190] | -
SERt2r: L-serine reversible transport via proton symport | proton [extracellular] + L-serine [extracellular] <-> proton [cytosol] + L-serine [cytosol] | several | - | 0000000.0.peg.1024 [g155] | -
SO4t2: sulfate transport in via proton symport | proton [extracellular] + sulfate [extracellular] <-> proton [cytosol] + sulfate [cytosol] | several | - | 0000000.0.peg.235 [g464] | -
TAURabc: taurine transport via ABC system | ATP [cytosol] + Water [cytosol] + Taurine [extracellular] -> ADP [cytosol] + proton [cytosol] + hydrogenphosphate [cytosol] + Taurine [cytosol] | several | 3.6.3.36 | 0000000.0.peg.966 [g111] | -
THMabc: thiamine transport via ABC system | ATP [cytosol] + Water [cytosol] + Thiamin [extracellular] -> ADP [cytosol] + proton [cytosol] + hydrogenphosphate [cytosol] + Thiamin [cytosol] | several | - | - | -
THRt2r: L-threonine reversible transport via proton symport | proton [extracellular] + L-threonine [extracellular] <-> proton [cytosol] + L-threonine [cytosol] | several | - | - | -
TYRt2r: L-tyrosine reversible transport via proton symport | proton [extracellular] + L-tyrosine [extracellular] <-> proton [cytosol] + L-tyrosine [cytosol] | several | - | - | -
URAt2: uracil transport in via proton symport | proton [extracellular] + uracil [extracellular] -> proton [cytosol] + uracil [cytosol] | several | - | 0000000.0.peg.1567 [g520] | -
VALabc: L-valine transport via ABC system | ATP [cytosol] + Water [cytosol] + L-valine [extracellular] -> ADP [cytosol] + proton [cytosol] + hydrogenphosphate [cytosol] + L-valine [cytosol] | several | - | 0000000.0.peg.64 [g299] and 0000000.0.peg.65 [g300] and 0000000.0.peg.66 [g301] and 0000000.0.peg.67 [g302] and 0000000.0.peg.68 [g303] | -
VALt2r: L-valine reversible transport via proton symport | proton [extracellular] + L-valine [extracellular] <-> proton [cytosol] + L-valine [cytosol] | several | - | 0000000.0.peg.1058 [g304] | -
ZNabc: zinc transport via ABC system | ATP [cytosol] + Water [cytosol] + Zinc [extracellular] -> ADP [cytosol] + proton [cytosol] + hydrogenphosphate [cytosol] + Zinc [cytosol] | several | 3.6.3.5 | 0000000.0.peg.1456 [g532] and 0000000.0.peg.1457 [g533] and 0000000.0.peg.1458 [g534] | -
Cuabc: Copper transport via ABC system | ATP [cytosol] + Cu2+ [extracellular] + Water [cytosol] -> ADP [cytosol] + Cu2+ [cytosol] + proton [cytosol] + hydrogenphosphate [cytosol] | several | 3.6.3.4 | 0000000.0.peg.1473 [g118] or 0000000.0.peg.1767 [g153] or 0000000.0.peg.35 [g119] or (0000000.0.peg.881 [g154] and 0000000.0.peg.882 [g120]) or 0000000.0.peg.976 [g121] | -
Cut1: Copper export via ATPase | ATP [cytosol] + Cu2+ [cytosol] + Water [cytosol] -> ADP [cytosol] + Cu2+ [extracellular] + proton [cytosol] + hydrogenphosphate [cytosol] | several | 3.6.3, 3.6.3.4 | 0000000.0.peg.1473 [g118] or 0000000.0.peg.1767 [g153] or 0000000.0.peg.35 [g119] or (0000000.0.peg.881 [g154] and 0000000.0.peg.882 [g120]) or 0000000.0.peg.976 [g121] | -
MG2abc: magnesium transport via ABC system | ATP [cytosol] + Water [cytosol] + magnesium [extracellular] -> ADP [cytosol] + proton [cytosol] + magnesium [cytosol] + hydrogenphosphate [cytosol] | several | 3.6.3.2 | - | -
MGt5: magnesium transport in/out via permease (no H+) | magnesium [cytosol] <-> magnesium [extracellular] | several | - | 0000000.0.peg.977 [g133] | -
NO2t2r: nitrite transport in via proton symport, reversible | proton [extracellular] + Nitrite [extracellular] <-> proton [cytosol] + Nitrite [cytosol] | several | - | 0000000.0.peg.1438 [g370] | -
NO3t7: nitrate transport in via nitrite antiport | Nitrite [cytosol] + Nitrate [extracellular] -> Nitrite [extracellular] + Nitrate [cytosol] | several | - | HMPREF0873_01443 [g375] | -